AGORA2 Salmonella enterica subsp enterica serovar Agona str 73 H 09: Urea cycle
Organism: Salmonella enterica subsp enterica serovar Agona str 73 H 09
8 reactions and 20 genes.

reaction | equation | compartment | EC | gene rule | PMID
N-acetylglutamate synthase | Acetyl-CoA + L-glutamate => N-acetyl-L-glutamate(2-) + Coenzyme A + proton | cytosol | 2.3.1.1 | 1265627.3.419_1.peg | -
Acetylornithine deacetylase, reversible | N(2)-acetyl-L-ornithine + Water <=> Acetate + Ornithine | cytosol | 3.5.1.14, 3.5.1.16 | 1265627.3.33.peg or 1265627.3.3345_10.peg or 1265627.3.3571.peg | -
Glycine Amidinotransferase, Cytosolic | L-arginine + Glycine <=> guanidinoacetic acid + Ornithine | cytosol | 2.1.4.1 | SA73_RS24550 or SA73_RS19835 or SA73_RS15955 or WP_000130175.1 | -
ornithine carbamoyltransferase | Carbamoyl phosphate + Ornithine <=> L-citrulline + proton + hydrogenphosphate | cytosol | 2.1.3.3 | 1265627.3.4461_21.peg or 1265627.3.4467_21.peg | -
Ornithine Decarboxylase | proton + Ornithine => Carbon dioxide + Putrescine | cytosol | 4.1.1.17 | (WP_001292402.1 or SA73_RS09290 or WP_000839737.1 or SA73_RS19255) or (WP_000132306.1 or WP_000056587.1 or SA73_RS07600 or SA73_RS08805) | -
Spermidine Synthase | S-Adenosylmethioninamine + Putrescine => 5-Methylthioadenosine + proton + Spermidine | cytosol | 2.5.1.16 | SA73_RS26235 | -
N-acetyl-g-glutamyl-phosphate reductase | 2-acetamido-5-oxopentanoate + Nicotinamide adenine dinucleotide phosphate + hydrogenphosphate <=> N-acetyl-L-gamma-glutamyl phosphate(3-) + proton + Nicotinamide adenine dinucleotide phosphate - reduced | cytosol | 1.2.1.38 | 1265627.3.3968_5.peg | -
L-Glutamate 5-Semialdehyde Dehydratase (Spontaneous) | L-Glutamate 5-semialdehyde => 1-Pyrroline-5-carboxylate + Water + proton | cytosol | - | - | -